One subsystem of Path2Models BMID000000142625, a genome-scale metabolic model of Staphylococcus aureus (strain TW20 / 0582): 12 reactions and 7 genes.
The model assigns no subsystems; reactions are grouped by the KEGG pathway of their KEGG reaction, so a group may be only a fragment of its pathway. Arrows are two-way because the pipeline did not curate directions.

- H(+) + NADH(2-) + acetoacetyl-CoA(4-) <-> (S)-3-hydroxybutanoyl-CoA(4-) + NAD(+) in the intracellular. (S)-3-Hydroxybutanoyl-CoA:NAD+ oxidoreductase (EC 1.1.1.157, 1.1.1.211, 1.1.1.35), encoded by SATW20_02330.
- H(+) + NADH(2-) + 3-oxohexanoyl-CoA <-> (S)-3-hydroxyhexanoyl-CoA + NAD(+) in the intracellular. (S)-hydroxyhexanoyl-CoA:NAD+ oxidoreductase (EC 1.1.1.211, 1.1.1.35), encoded by SATW20_02330.
- H(+) + NADH(2-) + 3-oxooctanoyl-CoA <-> (S)-3-hydroxyoctanoyl-CoA + NAD(+) in the intracellular. (S)-hydroxyoctanoyl-CoA:NAD+ oxidoreductase (EC 1.1.1.211, 1.1.1.35), encoded by SATW20_02330.
- H(+) + NADH(2-) + 3-oxodecanoyl-CoA <-> (S)-3-hydroxydecanoyl-CoA + NAD(+) in the intracellular. (S)-hydroxydecanoyl-CoA:NAD+ oxidoreductase (EC 1.1.1.211, 1.1.1.35), encoded by SATW20_02330.
- H(+) + NADH(2-) + 3-oxolauroyl-CoA <-> (S)-3-hydroxylauroyl-CoA + NAD(+) in the intracellular. (S)-3-hydroxydodecanoyl-CoA:NAD+ oxidoreductase (EC 1.1.1.211, 1.1.1.35), encoded by SATW20_02330.
- H(+) + NADH(2-) + aldehyde <-> NAD(+) + a primary alcohol in the intracellular. primary_alcohol:NAD+ oxidoreductase (EC 1.1.1.1, 1.1.1.71), encoded by SATW20_01590 or SATW20_06820.
- H(+) + NADH(2-) + 3-oxotetradecanoyl-CoA <-> (S)-3-hydroxytetradecanoyl-CoA + NAD(+) in the intracellular. (S)-3-Hydroxytetradecanoyl-CoA:NAD+ oxidoreductase (EC 1.1.1.211, 1.1.1.35), encoded by SATW20_02330.
- H(+) + NADH(2-) + 3-oxopalmitoyl-CoA(4-) <-> NAD(+) + (S)-3-hydroxypalmitoyl-CoA in the intracellular. (S)-3-Hydroxyhexadecanoyl-CoA:NAD+ oxidoreductase (EC 1.1.1.211, 1.1.1.35), encoded by SATW20_02330.
- CoA + 3-oxohexanoyl-CoA <-> acetyl-CoA(4-) + butanoyl-CoA in the intracellular. butanoyl-CoA:acetyl-CoA C-butanoyltransferase (EC 2.3.1.155, 2.3.1.16, 2.3.1.9), encoded by SATW20_04220 or SATW20_06450.
- CoA + acetoacetyl-CoA(4-) <-> 2 acetyl-CoA(4-) in the intracellular. Acetyl-CoA:acetyl-CoA C-acetyltransferase (EC 2.3.1.16, 2.3.1.9), encoded by SATW20_04220 or SATW20_06450.
- H(+) + CO(2) + crotonoyl-CoA(4-) + FADH2 <-> 2 H(+) + glutaryl-CoA(5-) + FAD in the intracellular. Glutaryl-CoA:(acceptor) 2,3-oxidoreductase (decarboxylating) (EC 1.3.8.6, 1.3.99.7), encoded by SATW20_02340.
- diphosphate(3-) + AMP + palmitoyl-CoA <-> palmitate + CoA + ATP in the intracellular. Palmitate:CoA ligase (AMP-forming) (EC 6.2.1.12, 6.2.1.3), encoded by SATW20_02350.

Subsystem: Fatty acid degradation